A KEGG organism pathway
Organism: Psychrobacter sp. PAMC27889 (Prokaryotes > Bacteria > other Gammaproteobacteria > Psychrobacter)
Projected from a reference pathway through KEGG orthologs, so not all of it need apply to this organism.
Only part of this genome's gene assignments is listed here.

Reaction sequence 1
1) Acetyl-CoA + Oxaloacetate <=> Citrate. Citrate + CoA <=> Acetyl-CoA + H2O + Oxaloacetate (R00351, EC 2.3.3.1, 2.3.3.5). Catalysed by citrate synthase: gltA (E5677_12855); 2-methylcitrate synthase: prpC (E5677_06760).
2) Citrate <=> cis-Aconitate. Citrate <=> cis-Aconitate + H2O (R01325, EC 4.2.1.3). Catalysed by aconitate hydratase: acnA (E5677_00250); aconitate hydratase 2 / 2-methylisocitrate dehydratase: acnB (E5677_04095).
3) cis-Aconitate <=> Isocitrate. Isocitrate <=> cis-Aconitate + H2O (R01900, EC 4.2.1.3). Catalysed by aconitate hydratase: acnA; aconitate hydratase 2 / 2-methylisocitrate dehydratase: acnB.
4) Isocitrate => Glyoxylate. Isocitrate <=> Succinate + Glyoxylate (R00479, EC 4.1.3.1). Catalysed by isocitrate/methylisocitrate lyase: E5677_03010.
5) Acetyl-CoA + Glyoxylate <=> (S)-Malate. (S)-Malate + CoA <=> Acetyl-CoA + H2O + Glyoxylate (R00472, EC 2.3.3.9). Catalysed by malate synthase: E5677_02920.
6) (S)-Malate <=> Oxaloacetate. (S)-Malate + NAD+ <=> Oxaloacetate + NADH + H+ (R00342, EC 1.1.1.37). Catalysed by malate dehydrogenase: E5677_02080.

Further reactions
- Acetyl-CoA => Acetoacetyl-CoA. 2 Acetyl-CoA <=> CoA + Acetoacetyl-CoA (R00238, EC 2.3.1.9). Catalysed by acetyl-CoA C-acetyltransferase: E5677_04900, E5677_08240, E5677_11825.
- 2-Phosphoglycolate => Glycolate. 2-Phosphoglycolate + H2O <=> Glycolate + Orthophosphate (R01334, EC 3.1.3.18). Catalysed by phosphoglycolate phosphatase: E5677_11795, E5677_13620.
- Hydrogen peroxide => Oxygen. 2 Hydrogen peroxide <=> Oxygen + 2 H2O (R00009, EC 1.11.1.6). Catalysed by catalase: E5677_10090.
- Glycine => L-Serine. 5,10-Methylenetetrahydrofolate + Glycine + H2O <=> Tetrahydrofolate + L-Serine (R00945, EC 2.1.2.1). Catalysed by glycine hydroxymethyltransferase: E5677_11625.
- Hydroxypyruvate => D-Glycerate. D-Glycerate + NAD+ <=> Hydroxypyruvate + NADH + H+ (R01388, EC 1.1.1.29). Catalysed by glycerate dehydrogenase: E5677_00725.
- Glycine => Ammonia. Glycine + Tetrahydrofolate + NAD+ <=> 5,10-Methylenetetrahydrofolate + Ammonia + CO2 + NADH + H+ (R01221, EC 1.4.1.27). Catalysed by glycine cleavage system P protein (glycine dehydrogenase): E5677_04540; dihydrolipoyl dehydrogenase: E5677_04180, lpdA (E5677_12820); glycine cleavage system T protein (aminomethyltransferase): gcvT (E5677_04555); glycine cleavage system H protein: gcvH (E5677_04550).
- Glycolate <=> Glyoxylate. Glycolate + NAD+ <=> Glyoxylate + NADH + H+ (R00717, EC 1.1.1.29). Catalysed by glycerate dehydrogenase: E5677_00725.
- L-Glutamate => L-Glutamine. ATP + L-Glutamate + Ammonia <=> ADP + Orthophosphate + L-Glutamine (R00253, EC 6.3.1.2). Catalysed by glutamine synthetase: glnA (E5677_06195).
- D-Glycerate <=> 2-Hydroxy-3-oxopropanoate. D-Glycerate + NAD+ <=> 2-Hydroxy-3-oxopropanoate + NADH + H+ (R01745, EC 1.1.1.60). Catalysed by 2-hydroxy-3-oxopropionate reductase: E5677_03415.
- D-Glycerate <=> 2-Hydroxy-3-oxopropanoate. D-Glycerate + NADP+ <=> 2-Hydroxy-3-oxopropanoate + NADPH + H+ (R01747, EC 1.1.1.60). Catalysed by 2-hydroxy-3-oxopropionate reductase: E5677_03415.
- D-Glycerate => 2-Phospho-D-glycerate. D-Glycerate + ATP <=> 2-Phospho-D-glycerate + ADP (R08572, EC 2.7.1.165). Catalysed by glycerate 2-kinase: E5677_08470.
- Acetate => Acetyl-CoA. ATP + Acetate + CoA <=> AMP + Diphosphate + Acetyl-CoA (R00235, EC 6.2.1.1). Catalysed by acetyl-CoA synthetase: E5677_04740, acs (E5677_12280).
- N-Formylderivatives => Formate. 10-Formyltetrahydrofolate + H2O <=> Formate + Tetrahydrofolate (R00944, EC 3.5.1.10). Catalysed by formyltetrahydrofolate deformylase: purU (E5677_02360).

This pathway is Glyoxylate and dicarboxylate metabolism - Psychrobacter sp. PAMC27889.
KEGG pathway psyp00630
Class: Metabolism > Carbohydrate metabolism

Modules complete in this genome
- Glyoxylate cycle (M00012)
- Glycine cleavage system (M00621)
